Lipopolysaccharide Biosynthesis / Recycling in Wolbachia endosymbiont of Drosophila simulans wNo
Subsystem of KBase model GCF_000376585.1, a genome-scale metabolic model of Wolbachia endosymbiont of Drosophila simulans wNo. It holds 10 reactions.
The model file names no subsystems; reactions are grouped by the subsystem or pathway that their identifiers have in BiGG, VMH, KEGG or MetaCyc, so a group may be only a fragment of its pathway.

reaction | equation | compartment | EC | gene rule | PMID
rxn08708_c0: LPS heptose kinase I (LPS core synthesis) | ATP + heptosyl-heptosyl-kdo2-lipidA -> ADP + 4 H+ + phospho-heptosyl-heptosyl-kdo2-lipidA | cytosol | - | - | -
rxn08712_c0: heptosyltransferase III (LPS core synthesis) | ADP-L-glycero-D-manno-heptose + phospho-heptosyl-heptosyl-kdo2-lipidA -> ADP + heptosyl-phospho-heptosyl-heptosyl-kdo2-lipidA | cytosol | - | - | -
rxn08709_c0: LPS heptose kinase II (LPS core synthesis) | ATP + heptosyl-phospho-heptosyl-heptosyl-kdo2-lipidA -> ADP + H+ + phospho-heptosyl-phospho-heptosyl-heptosyl-kdo2-lipidA | cytosol | - | - | -
rxn08954_c0: 3-deoxy-D-manno-octulosonic acid transferase III (LPS core biosynthesis) | CMP-KDO + phospho-heptosyl-phospho-heptosyl-heptosyl-kdo2-lipidA -> CMP + H+ + kdo-phospho-heptosyl-phospho-heptosyl-heptosyl-kdo2-lipidA | cytosol | - | - | -
rxn09225_c0: rhamnosyltransferase I (LPS core biosynthesis) | 4 H+ + dTDP-rhamnose + kdo-phospho-heptosyl-phospho-heptosyl-heptosyl-kdo2-lipidA -> dTDP + inner core oligosaccharide lipid A | cytosol | - | - | -
rxn08618_c0: glucosyltransferase I (LPS core synthesis) | UDP-glucose + inner core oligosaccharide lipid A -> UDP + 4 H+ + glucosyl-inner core oligosaccharide lipid A | cytosol | - | - | -
rxn08583_c0: galactosyltransferase I (LPS core synthesis) | UDP-glucose + glucosyl-inner core oligosaccharide lipid A -> UDP + galactosyl-glucosyl-inner core oligosaccharide lipid A | cytosol | - | - | -
rxn08619_c0: glucosyltransferase II (LPS core synthesis) | UDP-glucose + galactosyl-glucosyl-inner core oligosaccharide lipid A -> UDP + glucosyl-galactosyl-glucosyl-inner core oligosaccharide lipid A | cytosol | - | - | -
rxn08620_c0: glucosyltransferase III (LPS core synthesis) | UDP-glucose + glucosyl-galactosyl-glucosyl-inner core oligosaccharide lipid A -> UDP + glucosyl-glucosyl-galactosyl-glucosyl-inner core oligosaccharide lipid A | cytosol | - | - | -
rxn08713_c0: heptosyltransferase IV (LPS core synthesis) | ADP-L-glycero-D-manno-heptose + glucosyl-glucosyl-galactosyl-glucosyl-inner core oligosaccharide lipid A -> ADP + core oligosaccharide lipid A | cytosol | - | - | -